Reactions with no subsystem in Clostridium sp. MD294 (part 1 of 2)
Subsystem of 97138.0 (lanl/friendlyNets), a genome-scale metabolic model of Clostridium sp. MD294. It holds 204 reactions and 175 genes.

1. DNA replication (rxn13783_c0)
   → DNA replication  (cytosol)
   Genes: (USF30936.1 and USF29305.1 and (USF29560.1 or USF28714.1 or USF30349.1) and USF29872.1 and USF30755.1 and USF29309.1 and USF28944.1 and USF28749.1 and USF30631.1 and USF29310.1 and USF30756.1 and USF29306.1 and USF28772.1 and USF29015.1 and USF29469.1) or USF29008.1 or USF30925.1

2. biomass (bio1)
   0.00719528 Siroheme + 0.00719528 Mn2+ + 0.00309563 glycerol teichoic acid (n=45), linked, unsubstituted + 0.0251172 Phosphatidylglycerol dioctadecanoyl + 0.00309563 Stearoyllipoteichoic acid (n=24), linked, glucose substituted + 0.0251172 phosphatidylethanolamine dioctadecanoyl + 0.00719528 Heme + 0.0251172 Stearoylcardiolipin (B. subtilis) + 0.00309563 glycerol teichoic acid (n=45), linked, D-ala substituted + 0.00309563 tcam + 0.00719528 Ca2+ + 0.00309563 Stearoyllipoteichoic acid (n=24), linked, D-alanine substituted + 0.00719528 Cl- + 0.00309563 glycerol teichoic acid (n=45), linked, glucose substituted + 0.00719528 2-Demethylmenaquinone 8 + 0.0116907 dGTP + 0.00719528 S-Adenosyl-L-methionine + 0.409331 Glycine + 0.176189 L-Phenylalanine + RNA transcription + Protein biosynthesis + 0.161028 L-Proline + 0.00719528 Calomide + 0.00719528 Tetrahydrofolate + 0.00719528 FAD + 0.0544956 L-Tryptophan + 0.0151845 TTP + 0.0424026 GTP + 0.11104 L-Tyrosine + 0.186842 L-Threonine + 0.00309563 Stearoyllipoteichoic acid (n=24), linked, unsubstituted + 0.267561 L-Alanine + 0.00719528 Sulfate + 0.0261242 CTP + 0.261005 L-Glutamine + 41.2914 ATP + 0.00719528 NADP + 0.056954 L-Cysteine + 0.00719528 Fe2+ + 0.00719528 BIOT + 0.193398 L-Arginine + 0.00719528 Putrescine + 0.34746 L-Leucine + 0.00719528 UDP-N-acetylglucosamine + 0.00719528 CoA + 0.00719528 ACP + 0.00719528 Spermidine + 0.00309563 Stearoyllipoteichoic acid (n=24), linked, N-acetyl-D-glucosamine + 0.148326 L-Aspartate + 0.00719528 TPP + 0.00719528 Mg + 0.00309563 Bactoprenyl diphosphate + 0.00719528 NAD + DNA replication + 0.261005 L-Glutamate + 0.00309563 Peptidoglycan polymer (n subunits) + 0.0151845 dATP + 0.00719528 FMN + 0.00719528 K+ + 0.216753 L-Serine + 0.00719528 GSH + 0.00719528 Zn2+ + 0.00719528 Menaquinone 8 + 0.307716 L-Valine + 0.148326 L-Asparagine + 41.257 H+ + 0.0819482 L-Histidine + 0.113498 L-Methionine + 0.0116907 dCTP + 0.00719528 Riboflavin + 0.270429 L-Isoleucine + 0.0282247 UTP + 0.00719528 5-Methyltetrahydrofolate + 0.00719528 fe3 + 0.323695 L-Lysine + 0.00719528 10-Formyltetrahydrofolate + 0.00719528 Ubiquinone-8 + 0.00719528 Co2+ + 0.00719528 Cu2+ + 0.00719528 Pyridoxal phosphate → Biomass + 0.00719528 Cobinamide + 41.2498 Phosphate + 0.00719528 apo-ACP + 0.00719528 Dimethylbenzimidazole + 41.257 ADP + 0.0123825 Peptidoglycan polymer (n-1 subunits) + 45.354 H2O + 0.184897 PPi  (cytosol)

3. Peptidoglycan subunit synthesis (rxn10199_c0)
   Peptidoglycan polymer (n-1 subunits) + Undecaprenyl-diphospho-N-acetylmuramoyl--N-acetylglucosamine-L-ala-D-glu-meso-2-6-diaminopimeloyl-D-ala-D-ala ⇌ Bactoprenyl diphosphate + Peptidoglycan polymer (n subunits)  (cytosol)
   Genes: USF29909.1 or USF30964.1

4. Teichoic acid (glucose substituted) export (rxn10195_c0), EC 3.6.3.40
   Prenol-45n teichoic acid-glucose substituted + Peptidoglycan polymer (n-1 subunits) → H+ + Undecaprenylphosphate + glycerol teichoic acid (n=45), linked, glucose substituted  (cytosol)

5. Teichoic acid (unsubstituted) export (rxn10194_c0), EC 3.6.3.40
   Prenol-45n teichoic acid + Peptidoglycan polymer (n-1 subunits) → H+ + Undecaprenylphosphate + glycerol teichoic acid (n=45), linked, unsubstituted  (cytosol)

6. Teichoic acid (D-alanine substituted) export (rxn10196_c0), EC 3.6.3.40
   Prenol-45n teichoic acid-alanine substituted + Peptidoglycan polymer (n-1 subunits) → H+ + Undecaprenylphosphate + glycerol teichoic acid (n=45), linked, D-ala substituted  (cytosol)

7. aminopeptidase (rxn12637_c0), EC 3.4.13.18
   gly-asp-L + H2O ⇌ Glycine + L-Aspartate  (cytosol)
   Genes: USF29972.1 or USF30275.1

8. Gly-Phe aminopeptidase (rxn12846_c0), EC 3.4.11.2
   Gly-Phe + H2O ⇌ L-Phenylalanine + Glycine  (cytosol)
   Genes: USF29972.1 or USF30275.1

9. aminopeptidase (rxn12641_c0), EC 3.4.13.18
   H2O + L-alanylglycine ⇌ L-Alanine + Glycine  (cytosol)
   Genes: USF29972.1 or USF30275.1

10. Gly-Try aminopeptidase (rxn12847_c0), EC 3.4.11.2
   Gly-Tyr + H2O ⇌ L-Tyrosine + Glycine  (cytosol)
   Genes: USF29972.1 or USF30275.1

11. aminopeptidase (rxn12646_c0), EC 3.4.13.18
   Gly-Gln + H2O ⇌ Glycine + L-Glutamine  (cytosol)
   Genes: USF29972.1 or USF30275.1

12. Gly-Cys aminopeptidase (rxn12844_c0), EC 3.4.11.2
   Gly-Cys + H2O ⇌ Glycine + L-Cysteine  (cytosol)
   Genes: USF29972.1 or USF30275.1

13. methionyl aminopeptidase (rxn12634_c0)
   gly-glu-L + H2O ⇌ L-Glutamate + Glycine  (cytosol)
   Genes: USF29972.1 or USF30275.1

14. 10-Formyltetrahydrofolate:L-glutamate ligase (ADP-forming) (rxn01210_c0), EC 6.3.2.12, 6.3.2.17
   10-Formyltetrahydrofolate + ATP + L-Glutamate → 10-Formyl-THF-L-glutamate + ADP + Phosphate + H+  (cytosol)
   Genes: USF30727.1 and USF30727.1

15. methionyl aminopeptidase (rxn12640_c0)
   H2O + ala-L-glu-L ⇌ L-Glutamate + L-Alanine  (cytosol)
   Genes: USF29972.1 or USF30275.1

16. gamma-glutamyltranspeptidase family protein (rxn02792_c0), EC 2.3.2.2
   L-Glutamate + H+ + L-3-Cyanoalanine → gamma-Glutamyl-3-aminopropiononitrile + H2O + CO2  (cytosol)
   Genes: USF30605.1

17. methionyl aminopeptidase (rxn12644_c0)
   H2O + ala-L-Thr-L ⇌ L-Threonine + L-Alanine  (cytosol)
   Genes: USF29972.1 or USF30275.1

18. aminopeptidase (rxn12639_c0), EC 3.4.13.18
   Ala-Gln + H2O ⇌ L-Alanine + L-Glutamine  (cytosol)
   Genes: USF29972.1 or USF30275.1

19. aminopeptidase (rxn12633_c0), EC 3.4.13.18
   H2O + ala-L-asp-L ⇌ L-Alanine + L-Aspartate  (cytosol)
   Genes: USF29972.1 or USF30275.1

20. aminopeptidase (rxn12642_c0), EC 3.4.13.18
   Ala-His + H2O ⇌ L-Alanine + L-Histidine  (cytosol)
   Genes: USF29972.1 or USF30275.1

21. methionyl aminopeptidase (rxn12636_c0)
   met-L-ala-L + H2O + H+ ⇌ L-Alanine + L-Methionine  (cytosol)
   Genes: USF29972.1 or USF30275.1

22. aminopeptidase (rxn12635_c0), EC 3.4.13.18
   H2O + Gly-Met ⇌ Glycine + L-Methionine  (cytosol)
   Genes: USF29972.1 or USF30275.1

23. Gly-Leu aminopeptidase (rxn12845_c0), EC 3.4.11.2
   Gly-Leu + H2O ⇌ Glycine + L-Leucine  (cytosol)
   Genes: USF29972.1 or USF30275.1

24. methionyl aminopeptidase (rxn12645_c0)
   H2O + gly-asn-L ⇌ Glycine + L-Asparagine  (cytosol)
   Genes: USF29972.1 or USF30275.1

25. Lysophospholipase L1 (2-acylglycerophosphoethanolamine, n-C16:1) (periplasm) (rxn08807_c0), EC 3.1.1.5
   1-Acyl-sn-glycero-3-phosphoethanolamine hexadec-9-enoyl + H2O ⇌ Glycerophosphoethanolamine + hexadecenoate + H+  (cytosol)
   Genes: USF29406.1

26. Lysophospholipase L2 (2-acylglycerophosphoethanolamine, n-C12:0) (rxn08838_c0), EC 3.1.1.5
   2-Acyl-sn-glycero-3-phosphoethanolamine dodecanoyl + H2O ⇌ H+ + Glycerophosphoethanolamine + ddca  (cytosol)
   Genes: USF29406.1

27. Lysophospholipase L1 (2-acylglycerophosphoethanolamine, n-C18:1) (periplasm) (rxn08809_c0), EC 3.1.1.5
   L-2-Lysophosphatidylethanolamine + H2O ⇌ H+ + Glycerophosphoethanolamine + octadecenoate  (cytosol)
   Genes: USF29406.1

28. Lysophospholipase L2 (2-acylglycerophosphoethanolamine, n-C16:0) (rxn08841_c0), EC 3.1.1.5
   2-Acyl-sn-glycero-3-phosphoethanolamine (n-C16:0) + H2O ⇌ Palmitate + H+ + Glycerophosphoethanolamine  (cytosol)
   Genes: USF29406.1

29. Lysophospholipase L1 (2-acylglycerophosphotidate, n-C16:0) (periplasm) (rxn08799_c0), EC 3.1.1.5
   1-hexadecanoyl-sn-glycerol 3-phosphate + H2O ⇌ 2 H+ + Glycerol-3-phosphate + Palmitate  (cytosol)
   Genes: USF29406.1

30. isopentadecanoyl-CDPdiacylglycerol:sn-glycerol-3-phosphate 3-phosphatidyltransferase (rxn10262_c0), EC 2.7.8.5
   Glycerol-3-phosphate + CDP-1,2-diisopentadecanoylglycerol ⇌ Diisopentadecanoylphosphatidylglycerophosphate + CMP  (cytosol)
   Genes: USF29078.1

31. Lysophospholipase L2 (2-acylglycerophosphotidate, n-C12:0) (rxn08817_c0), EC 3.1.1.5
   2-dodecanoyl-sn-glycerol 3-phosphate + H2O ⇌ ddca + 2 H+ + Glycerol-3-phosphate  (cytosol)
   Genes: USF29406.1

32. Lysophospholipase L1 (2-acylglycerophosphotidate, n-C12:0) (periplasm) (rxn08796_c0), EC 3.1.1.5
   1-dodecanoyl-sn-glycerol 3-phosphate + H2O ⇌ H+ + Glycerol-3-phosphate + ddca  (cytosol)
   Genes: USF29406.1

33. Lysophospholipase L2 (2-acylglycerophosphotidate, n-C18:1) (rxn08823_c0), EC 3.1.1.5
   2-octadec-11-enoyl-sn-glycerol 3-phosphate + H2O ⇌ octadecenoate + 2 H+ + Glycerol-3-phosphate  (cytosol)
   Genes: USF29406.1

34. Lysophospholipase L1 (2-acylglycerophosphotidate, n-C18:1) (periplasm) (rxn08802_c0), EC 3.1.1.5
   1-octadec-11-enoyl-sn-glycerol 3-phosphate + H2O ⇌ 2 H+ + Glycerol-3-phosphate + octadecenoate  (cytosol)
   Genes: USF29406.1

35. anteisopentadecanoyl-CDPdiacylglycerol:sn-glycerol-3-phosphate 3-phosphatidyltransferase (rxn10263_c0), EC 2.7.8.5
   CDP-1,2-dianteisopentadecanoylglycerol + Glycerol-3-phosphate ⇌ Dianteisopentadecanoylphosphatidylglycerophosphate + CMP  (cytosol)
   Genes: USF29078.1

36. Phosphatidylglycerol synthase (n-C16:0) (rxn09111_c0), EC 2.7.8.5
   CDP-1,2-dihexadecanoylglycerol + Glycerol-3-phosphate ⇌ Phosphatidylglycerophosphate dihexadecanoyl + CMP  (cytosol)
   Genes: USF29078.1

37. Phosphatidylglycerol synthase (n-C18:1) (rxn09114_c0), EC 2.7.8.5
   CDP-1,2-dioctadec-11-enoylglycerol + Glycerol-3-phosphate ⇌ Phosphatidylglycerophosphate dioctadec-11-enoyl + CMP  (cytosol)
   Genes: USF29078.1

38. Lysophospholipase L2 (2-acylglycerophosphotidate, n-C18:0) (rxn08822_c0), EC 3.1.1.5
   2-octadecanoyl-sn-glycerol 3-phosphate + H2O ⇌ ocdca + 2 H+ + Glycerol-3-phosphate  (cytosol)
   Genes: USF29406.1

39. Lysophospholipase L1 (2-acylglycerophosphotidate, n-C18:0) (periplasm) (rxn08801_c0), EC 3.1.1.5
   H2O + 1-octadecanoyl-sn-glycerol 3-phosphate ⇌ H+ + Glycerol-3-phosphate + ocdca  (cytosol)
   Genes: USF29406.1

40. isohexadecanoyl-CDPdiacylglycerol:sn-glycerol-3-phosphate 3-phosphatidyltransferase (rxn10264_c0), EC 2.7.8.5
   Glycerol-3-phosphate + CDP-1,2-diisohexadecanoylglycerol ⇌ Diisohexadecanoylphosphatidylglycerophosphate + CMP  (cytosol)
   Genes: USF29078.1

41. Lysophospholipase L2 (2-acylglycerophosphotidate, n-C16:1) (rxn08821_c0), EC 3.1.1.5
   2-hexadec-9-enoyl-sn-glycerol 3-phosphate + H2O ⇌ 2 H+ + Glycerol-3-phosphate + hexadecenoate  (cytosol)
   Genes: USF29406.1

42. glycerol-3-phosphate acyltransferase (C12:0) (rxn08546_c0), EC 2.3.1.15
   Glycerol-3-phosphate + Dodecanoyl-ACP → ACP + 1-dodecanoyl-sn-glycerol 3-phosphate  (cytosol)
   Genes: USF28721.1 or USF30645.1

43. acyl-[acyl-carrier-protein] synthetase  (n-C16:1) (rxn08017_c0), EC 6.2.1.20
   ATP + ACP + hexadecenoate → Hexadecenoyl-ACP + PPi + AMP + 2 H+  (cytosol)
   Genes: USF28721.1 or USF30645.1

44. 1-hexadec-7-enoyl-sn-glycerol 3-phosphate O-acyltransferase (n-C16:1) (rxn08087_c0), EC 2.3.1.51
   1-hexadec-9-enoyl-sn-glycerol 3-phosphate + H+ + Hexadecenoyl-ACP → ACP + 1,2-dihexadec-9-enoyl-sn-glycerol 3-phosphate  (cytosol)
   Genes: USF30162.1

45. laurate-[acyl-carrier-protein] ligase (rxn08020_c0), EC 6.2.1.20
   ATP + ddca + ACP → PPi + AMP + H+ + Dodecanoyl-ACP  (cytosol)
   Genes: USF28721.1 or USF30645.1

46. 1-tetradecanoyl-sn-glycerol 3-phosphate O-acyltransferase (n-C12:0) (rxn08083_c0), EC 2.3.1.51
   Dodecanoyl-ACP + H+ + 1-dodecanoyl-sn-glycerol 3-phosphate → 1,2-didodecanoyl-sn-glycerol 3-phosphate + ACP  (cytosol)
   Genes: USF30162.1

47. acyl-[acyl-carrier-protein] synthetase  (n-C14:1) (rxn08015_c0), EC 6.2.1.20
   ATP + ACP + tetradecenoate → PPi + AMP + 2 H+ + Tetradecenoyl-ACP  (cytosol)
   Genes: USF28721.1 or USF30645.1

48. 1-tetradec-7-enoyl-sn-glycerol 3-phosphate O-acyltransferase (n-C14:1) (rxn08085_c0), EC 2.3.1.51
   Tetradecenoyl-ACP + H+ + 1-tetradec-7-enoyl-sn-glycerol 3-phosphate → ACP + 1,2-ditetradec-7-enoyl-sn-glycerol 3-phosphate  (cytosol)
   Genes: USF30162.1

49. CDP-diacylglycerol synthetase (n-C14:1) (rxn08308_c0), EC 2.7.7.41
   1,2-ditetradec-7-enoyl-sn-glycerol 3-phosphate + CTP → CDP-1,2-ditetradec-7-enoylglycerol + PPi + H+  (cytosol)
   Genes: USF30929.1

50. Phosphatidylglycerol synthase (n-C14:1) (rxn09110_c0), EC 2.7.8.5
   Glycerol-3-phosphate + CDP-1,2-ditetradec-7-enoylglycerol ⇌ Phosphatidylglycerophosphate ditetradec-7-enoyl + CMP  (cytosol)
   Genes: USF29078.1

51. glycerol-3-phosphate acyltransferase (C14:1) (rxn08548_c0), EC 2.3.1.15
   2 H+ + Glycerol-3-phosphate + Tetradecenoyl-ACP → ACP + 1-tetradec-7-enoyl-sn-glycerol 3-phosphate  (cytosol)
   Genes: USF28721.1 or USF30645.1

52. Lysophospholipase L1 (2-acylglycerophosphotidate, n-C14:1) (periplasm) (rxn08798_c0), EC 3.1.1.5
   1-tetradec-7-enoyl-sn-glycerol 3-phosphate + H2O → tetradecenoate + 2 H+ + Glycerol-3-phosphate  (cytosol)
   Genes: USF29406.1

53. Phosphatidylglycerol synthase (n-C18:0) (rxn09113_c0), EC 2.7.8.5
   Glycerol-3-phosphate + CDP-1,2-dioctadecanoylglycerol ⇌ Phosphatidylglycerophosphate dioctadecanoyl + CMP  (cytosol)
   Genes: USF29078.1

54. phosphatidylglycerol phosphate phosphatase (n-C18:0) (rxn09106_c0), EC 3.1.3.27
   H2O + Phosphatidylglycerophosphate dioctadecanoyl → Phosphate + H+ + Phosphatidylglycerol dioctadecanoyl  (cytosol)

55. stearoyl-cardiolipin synthase (rxn10336_c0)
   2 Phosphatidylglycerol dioctadecanoyl → Glycerol + Stearoylcardiolipin (B. subtilis)  (cytosol)

56. Lysophospholipase L2 (2-acylglycerophosphotidate, n-C16:0) (rxn08820_c0), EC 3.1.1.5
   2-hexadecanoyl-sn-glycerol 3-phosphate + H2O ⇌ 2 H+ + Glycerol-3-phosphate + Palmitate  (cytosol)
   Genes: USF29406.1

57. Lysophospholipase L2 (2-acylglycerophosphotidate, n-C14:0) (rxn08818_c0), EC 3.1.1.5
   2-tetradecanoyl-sn-glycerol 3-phosphate + H2O ⇌ 2 H+ + Glycerol-3-phosphate + Myristic acid  (cytosol)
   Genes: USF29406.1

58. anteisoheptadecanoyl-CDPdiacylglycerol:sn-glycerol-3-phosphate 3-phosphatidyltransferase (rxn10260_c0), EC 2.7.8.5
   Glycerol-3-phosphate + CDP-1,2-dianteisoheptadecanoylglycerol ⇌ Dianteisoheptadecanoylphosphatidylglycerophosphate + CMP  (cytosol)
   Genes: USF29078.1

59. Phosphatidylglycerol synthase (n-C14:0) (rxn09109_c0), EC 2.7.8.5
   CDP-1,2-ditetradecanoylglycerol + Glycerol-3-phosphate ⇌ Phosphatidylglycerophosphate ditetradecanoyl + CMP  (cytosol)
   Genes: USF29078.1

60. isoheptadecanoyl-CDPdiacylglycerol:sn-glycerol-3-phosphate 3-phosphatidyltransferase (rxn10259_c0), EC 2.7.8.5
   CDP-1,2-diisoheptadecanoylglycerol + Glycerol-3-phosphate ⇌ Diisoheptadecanoylphosphatidylglycerophosphate + CMP  (cytosol)
   Genes: USF29078.1

61. glycerol-3-phosphate acyltransferase (C16:0) (rxn08549_c0), EC 2.3.1.15
   2 H+ + Glycerol-3-phosphate + Palmitoyl-ACP → ACP + 1-hexadecanoyl-sn-glycerol 3-phosphate  (cytosol)
   Genes: USF28721.1 or USF30645.1

62. 1-hexadecanoyl-sn-glycerol 3-phosphate O-acyltransferase (n-C16:0) (rxn08086_c0), EC 2.3.1.51
   Palmitoyl-ACP + H+ + 1-hexadecanoyl-sn-glycerol 3-phosphate → 1,2-dihexadecanoyl-sn-glycerol 3-phosphate + ACP  (cytosol)
   Genes: USF30162.1

63. CDP-diacylglycerol synthetase (n-C16:0) (rxn08309_c0), EC 2.7.7.41
   CTP + 1,2-dihexadecanoyl-sn-glycerol 3-phosphate → PPi + H+ + CDP-1,2-dihexadecanoylglycerol  (cytosol)
   Genes: USF30929.1

64. palmitoyl-1-acylglycerol-3-phosphate O-acyltransferase (rxn10211_c0), EC 2.3.1.51
   Palmitoyl-CoA + 1-hexadecanoyl-sn-glycerol 3-phosphate → CoA + 1,2-dihexadecanoyl-sn-glycerol 3-phosphate  (cytosol)
   Genes: USF30162.1

65. Lysophospholipase L1 (2-acylglycerophosphotidate, n-C16:1) (periplasm) (rxn08800_c0), EC 3.1.1.5
   H2O + 1-hexadec-9-enoyl-sn-glycerol 3-phosphate ⇌ 2 H+ + Glycerol-3-phosphate + hexadecenoate  (cytosol)
   Genes: USF29406.1

66. isotetradecanoyl-CDPdiacylglycerol:sn-glycerol-3-phosphate 3-phosphatidyltransferase (rxn10261_c0), EC 2.7.8.5
   Glycerol-3-phosphate + CDP-1,2-diisotetradecanoylglycerol ⇌ Diisotetradecanoylphosphatidylglycerophosphate + CMP  (cytosol)
   Genes: USF29078.1

67. Lysophospholipase L1 (2-acylglycerophosphotidate, n-C14:0) (periplasm) (rxn08797_c0), EC 3.1.1.5
   H2O + 1-tetradecanoyl-sn-glycerol 3-phosphate ⇌ H+ + Glycerol-3-phosphate + Myristic acid  (cytosol)
   Genes: USF29406.1

68. Phosphatidylglycerol synthase (n-C12:0) (rxn09108_c0), EC 2.7.8.5
   Glycerol-3-phosphate + CDP-1,2-didodecanoylglycerol ⇌ Phosphatidylglycerophosphate didodecanoyl + CMP  (cytosol)
   Genes: USF29078.1

69. Phosphatidylglycerol synthase (n-C16:1) (rxn09112_c0), EC 2.7.8.5
   Glycerol-3-phosphate + CDP-1,2-dihexadec-9-enoylglycerol ⇌ Phosphatidylglycerophosphate dihexadec-9-enoyl + CMP  (cytosol)
   Genes: USF29078.1

70. Lysophospholipase L2 (2-acylglycerophosphoethanolamine, n-C14:0) (rxn08839_c0), EC 3.1.1.5
   2-Acyl-sn-glycero-3-phosphoethanolamine tetradecanoyl + H2O ⇌ Myristic acid + H+ + Glycerophosphoethanolamine  (cytosol)
   Genes: USF29406.1

71. Lysophospholipase L2 (2-acylglycerophosphoethanolamine, n-C18:1) (rxn08844_c0), EC 3.1.1.5
   2-Acyl-sn-glycero-3-phosphoethanolamine octadec-11-enoyl + H2O ⇌ H+ + Glycerophosphoethanolamine + octadecenoate  (cytosol)
   Genes: USF29406.1

72. Lysophospholipase L2 (2-acylglycerophosphoethanolamine, n-C18:0) (rxn08843_c0), EC 3.1.1.5
   2-Acyl-sn-glycero-3-phosphoethanolamine (n-C18:0) + H2O ⇌ H+ + Glycerophosphoethanolamine + ocdca  (cytosol)
   Genes: USF29406.1

73. Lysophospholipase L1 (2-acylglycerophosphoethanolamine, n-C14:0) (periplasm) (rxn08804_c0), EC 3.1.1.5
   1-Acyl-sn-glycero-3-phosphoethanolamine tetradecanoyl + H2O ⇌ H+ + Glycerophosphoethanolamine + Myristic acid  (cytosol)
   Genes: USF29406.1

74. Lysophospholipase L1 (2-acylglycerophosphoethanolamine, n-C12:0) (periplasm) (rxn08803_c0), EC 3.1.1.5
   1-Acyl-sn-glycero-3-phosphoethanolamine dodecanoyl + H2O ⇌ H+ + Glycerophosphoethanolamine + ddca  (cytosol)
   Genes: USF29406.1

75. Lysophospholipase L1 (2-acylglycerophosphoethanolamine, n-C16:0) (periplasm) (rxn08806_c0), EC 3.1.1.5
   1-Acyl-sn-glycero-3-phosphoethanolamine hexadecanoyl + H2O ⇌ H+ + Palmitate + Glycerophosphoethanolamine  (cytosol)
   Genes: USF29406.1

76. Lysophospholipase L1 (2-acylglycerophosphoglycerol, n-C16:0) (periplasm) (rxn08813_c0), EC 3.1.1.5
   1-Acyl-sn-glycero-3-phosphoglycerol hexadecanoyl + H2O ⇌ H+ + Palmitate + Glycerophosphoglycerol  (cytosol)
   Genes: USF29406.1

77. Lysophospholipase L2 (2-acylglycerophosphoglycerol, n-C16:0) (rxn08848_c0), EC 3.1.1.5
   2-Acyl-sn-glycero-3-phosphoglycerol hexadecanoyl + H2O ⇌ H+ + Palmitate + Glycerophosphoglycerol  (cytosol)
   Genes: USF29406.1

78. Lysophospholipase L1 (2-acylglycerophosphoglycerol, n-C16:1) (periplasm) (rxn08814_c0), EC 3.1.1.5
   1-Acyl-sn-glycero-3-phosphoglycerol hexadec-9-enoyl + H2O ⇌ Glycerophosphoglycerol + H+ + hexadecenoate  (cytosol)
   Genes: USF29406.1

79. Lysophospholipase L2 (2-acylglycerophosphoglycerol, n-C12:0) (rxn08845_c0), EC 3.1.1.5
   2-Acyl-sn-glycero-3-phosphoglycerol dodecanoyl + H2O ⇌ H+ + ddca + Glycerophosphoglycerol  (cytosol)
   Genes: USF29406.1

80. Lysophospholipase L1 (2-acylglycerophosphoglycerol, n-C12:0) (periplasm) (rxn08810_c0), EC 3.1.1.5
   1-Acyl-sn-glycero-3-phosphoglycerol dodecanoyl + H2O ⇌ H+ + ddca + Glycerophosphoglycerol  (cytosol)
   Genes: USF29406.1

81. Lysophospholipase L1 (2-acylglycerophosphoglycerol, n-C18:0) (periplasm) (rxn08815_c0), EC 3.1.1.5
   1-Acyl-sn-glycero-3-phosphoglycerol octadecanoyl + H2O ⇌ H+ + ocdca + Glycerophosphoglycerol  (cytosol)
   Genes: USF29406.1

82. Lysophospholipase L2 (2-acylglycerophosphoglycerol, n-C18:0) (rxn08850_c0), EC 3.1.1.5
   2-Acyl-sn-glycero-3-phosphoglycerol octadecanoyl + H2O ⇌ H+ + ocdca + Glycerophosphoglycerol  (cytosol)
   Genes: USF29406.1

83. Lysophospholipase L1 (2-acylglycerophosphoglycerol, n-C14:1) (periplasm) (rxn08812_c0), EC 3.1.1.5
   1-Acyl-sn-glycero-3-phosphoglycerol tetradec-7-enoyl + H2O ⇌ H+ + Glycerophosphoglycerol + tetradecenoate  (cytosol)
   Genes: USF29406.1

84. Lysophospholipase L2 (2-acylglycerophosphoglycerol, n-C14:0) (rxn08846_c0), EC 3.1.1.5
   2-Acyl-sn-glycero-3-phosphoglycerol tetradecanoyl + H2O ⇌ H+ + Glycerophosphoglycerol + Myristic acid  (cytosol)
   Genes: USF29406.1

85. Lysophospholipase L2 (2-acylglycerophosphoglycerol, n-C18:1) (rxn08851_c0), EC 3.1.1.5
   2-Acyl-sn-glycero-3-phosphoglycerol octadec-11-enoyl + H2O ⇌ H+ + Glycerophosphoglycerol + octadecenoate  (cytosol)
   Genes: USF29406.1

86. Lysophospholipase L1 (2-acylglycerophosphoglycerol, n-C14:0) (periplasm) (rxn08811_c0), EC 3.1.1.5
   1-Acyl-sn-glycero-3-phosphoglycerol tetradecanoyl + H2O ⇌ H+ + Glycerophosphoglycerol + Myristic acid  (cytosol)
   Genes: USF29406.1

87. Lysophospholipase L1 (2-acylglycerophosphoglycerol, n-C18:1) (periplasm) (rxn08816_c0), EC 3.1.1.5
   1-Acyl-sn-glycero-3-phosphoglycerol octadec-11-enoyl + H2O ⇌ H+ + Glycerophosphoglycerol + octadecenoate  (cytosol)
   Genes: USF29406.1

88. Lysophospholipase L2 (2-acylglycerophosphoglycerol, n-C16:1) (rxn08849_c0), EC 3.1.1.5
   2-Acyl-sn-glycero-3-phosphoglycerol hexadec-9-enoyl + H2O ⇌ H+ + Glycerophosphoglycerol + hexadecenoate  (cytosol)
   Genes: USF29406.1

89. Lysophospholipase L2 (2-acylglycerophosphoethanolamine, n-C16:1) (rxn08842_c0), EC 3.1.1.5
   2-Acyl-sn-glycero-3-phosphoethanolamine hexadec-9-enoyl + H2O ⇌ H+ + Glycerophosphoethanolamine + hexadecenoate  (cytosol)
   Genes: USF29406.1

90. Lysophospholipase L1 (2-acylglycerophosphoethanolamine, n-C14:1) (periplasm) (rxn08805_c0), EC 3.1.1.5
   1-Acyl-sn-glycero-3-phosphoethanolamine tetradec-7-enoyl + H2O ⇌ H+ + Glycerophosphoethanolamine + tetradecenoate  (cytosol)
   Genes: USF29406.1

91. CDP-diacylglycerol synthetase (n-C12:0) (rxn08306_c0), EC 2.7.7.41
   CTP + 1,2-didodecanoyl-sn-glycerol 3-phosphate → CDP-1,2-didodecanoylglycerol + PPi + H+  (cytosol)
   Genes: USF30929.1

92. CDP-diacylglycerol synthetase (n-C16:1) (rxn08310_c0), EC 2.7.7.41
   1,2-dihexadec-9-enoyl-sn-glycerol 3-phosphate + CTP → CDP-1,2-dihexadec-9-enoylglycerol + PPi + H+  (cytosol)
   Genes: USF30929.1

93. 1-tetradecanoyl-sn-glycerol 3-phosphate O-acyltransferase (n-C14:0) (rxn08084_c0), EC 2.3.1.51
   Myristoyl-ACP + 1-tetradecanoyl-sn-glycerol 3-phosphate + H+ → ACP + 1,2-ditetradecanoyl-sn-glycerol 3-phosphate  (cytosol)
   Genes: USF30162.1 or USF28786.1

94. CDP-diacylglycerol synthetase (n-C14:0) (rxn08307_c0), EC 2.7.7.41
   CTP + 1,2-ditetradecanoyl-sn-glycerol 3-phosphate → PPi + H+ + CDP-1,2-ditetradecanoylglycerol  (cytosol)
   Genes: USF30929.1

95. 12-methyl-3-hydroxy-tetra-decanoyl-ACP hydro-lyase (rxn05377_c0), EC 4.2.1.0
   12-methyl-3-hydroxy-tetra-decanoyl-ACP ⇌ 12-methyl-trans-tetra-dec-2-enoyl-ACP + H2O  (cytosol)
   Genes: USF30651.1

96. isoheptadecanoyl-1-acylglycerol-3-phosphate O-acyltransferase (rxn10214_c0), EC 2.3.1.51
   fa11coa + 1-isoheptadecanoyl-sn-glycerol 3-phosphate → 1,2-diisoheptadecanoyl-sn-glycerol 3-phosphate + CoA + H+  (cytosol)
   Genes: USF30162.1

97. isoheptadecanoyl-phosphatidate cytidylyltransferase (rxn10220_c0), EC 2.7.7.41
   CTP + 1,2-diisoheptadecanoyl-sn-glycerol 3-phosphate → PPi + H+ + CDP-1,2-diisoheptadecanoylglycerol  (cytosol)
   Genes: USF30929.1

98. 7-methyl-3-hydroxy-octanoyl-ACP hydro-lyase (rxn05390_c0), EC 4.2.1.0
   7-methyl-3-hydroxy-octanoyl-ACP ⇌ 7-methyl-trans-oct-2-enoyl-ACP + H2O  (cytosol)
   Genes: USF30651.1

99. NAD kinase (dTTP) (rxn10060_c0), EC 2.7.1.23
   TTP + NAD → dTDP + NADP + H+  (cytosol)
   Genes: USF30230.1

100. palmitoyl-lipoteichoic acid synthesis (n=24), linked, N-acetylglucosamine substituted (rxn10307_c0), EC 2.7.8.-
   Palmitoyllipoteichoic acid (n=24), linked, unsubstituted + 24 UDP-N-acetylglucosamine ⇌ Palmitoyllipoteichoic acid (n=24), linked, N-acetyl-D-glucosamine + 24 UDP  (cytosol)
   Genes: USF29353.1